Efferocytosis - Stenotrophomonas sp. ASS1
KEGG pathway stes04148
Organism: Stenotrophomonas sp. ASS1 (Prokaryotes > Bacteria > other Gammaproteobacteria > Stenotrophomonas)
The steps and any description are KEGG's general ones. This genome's genes are matched to them by orthology.
Class: Cellular Processes > Transport and catabolism

Genes:
  rocF (MG068_01175): arginase [K01476; EC 3.5.3.1]
  petA (MG068_06855): ubiquinol-cytochrome c reductase iron-sulfur subunit [K00411; EC 7.1.1.8]
